Lreu_ra_te (Lactobacillus_reuteri_MM41A_GEM): Amino acids and related molecules
Organism: Model Exported from COBRA Toolbox
8 reactions and 9 genes.
The model file names no subsystems; reactions are grouped by the subsystem or pathway that their identifiers have in BiGG, VMH, KEGG or MetaCyc, so a group may be only a fragment of its pathway.

1. Tetrahydrodipicolinate acetyltransferase (APATi), EC 2.3.1.-, 2.3.1.89
   Acetyl-CoA + H2O + 2,3,4,5-Tetrahydrodipicolinate <=> N Acetyl L 2 amino 6 oxopimelate + Coenzyme A  (cytosol)
   Genes: MBLCLPDI_00695
   Note: Included by getModelFromHomology

2. Acetyl L L diaminopimelate aminotransferase (APTA1i)
   N Acetyl L 2 amino 6 oxopimelate + L-Glutamate => 2-Oxoglutarate + N6 Acetyl LL 2 6 diaminopimelate  (cytosol)
   Genes: MBLCLPDI_00832 or MBLCLPDI_01335
   Note: Included by getModelFromHomology

3. N6 acetyl LL 2 6 diaminoheptanedioate amidohydrolase (ADPDA)
   H2O + N6 Acetyl LL 2 6 diaminopimelate <=> LL-2,6-Diaminoheptanedioate + Acetate  (cytosol)
   Genes: MBLCLPDI_00696
   Note: Included by getModelFromHomology

4. Ornithine carbamoyltransferase (OCBT_1), EC 2.1.3.3
   Carbamoyl phosphate + L Ornithine <=> L-Citrulline + H+ + Phosphate  (cytosol)
   Genes: MBLCLPDI_00468 or MBLCLPDI_00468
   Note: Included by getModelFromHomology

5. cysteine synthase Selenide (AHSERL3)
   O-Acetyl-L-serine + Selenide <=> Acetate + L_Selenocysteine  (cytosol)
   Genes: MBLCLPDI_01711 or MBLCLPDI_01948 or MBLCLPDI_01711 or MBLCLPDI_01948
   Note: Included by getModelFromHomology

6. O succinylhomoserine lyase  methanethiol (SHSL3), EC 4.2.99.9
   Methanethiol + O-Succinyl-L-homoserine => H+ + L-Methionine + Succinate  (cytosol)
   Genes: MBLCLPDI_00320
   Note: Included by getModelFromHomology

7. Tryptophanase  L cysteine (TRPAS1), EC 4.4.1.1, 4.4.1.28, 4.4.1.8
   L-Cysteine + H2O => Hydrogen sulfide + H+ + Ammonium + Pyruvate  (cytosol)
   Genes: MBLCLPDI_00320
   Note: Included by getModelFromHomology

8. 2 keto 4 methylthiobutyrate transamination (UNK5)
   L-Aspartate + 2-keto-4-methylthiobutyrate => L-Methionine + Oxaloacetate  (cytosol)
   Genes: MBLCLPDI_00378
   Note: Included by getModelFromHomology

Genes: MBLCLPDI_00695, MBLCLPDI_00468, MBLCLPDI_01711, MBLCLPDI_01948, MBLCLPDI_00696, MBLCLPDI_00832, MBLCLPDI_01335, MBLCLPDI_00320, MBLCLPDI_00378